Cardiolipin Biosynthesis CL(8:0/10:0/12:0/a-15:0) (SMP0667071)

Organism: Rattus norvegicus
Category: Metabolite Pathway / Metabolic
Propagated by homology from SMP0226197

Description
Cardiolipin (CL) is an important component of the inner mitochondrial membrane where it constitutes about 20% of the total lipid composition. It is essential for the optimal function of numerous enzymes that are involved in mitochondrial energy metabolism (Wikipedia). Cardiolipin biosynthesis occurs mainly in the mitochondria, but there also exists an alternative synthesis route for CDP-diacylglycerol that takes place in the endoplasmic reticulum. This second route may supplement this pathway. All membrane-localized enzymes are coloured dark green in the image. First, dihydroxyacetone phosphate (or glycerone phosphate) from glycolysis is used by the cytosolic enzyme glycerol-3-phosphate dehydrogenase [NAD(+)] to synthesize sn-glycerol 3-phosphate. Second, the mitochondrial outer membrane enzyme glycerol-3-phosphate acyltransferase esterifies an acyl-group to the sn-1 position of sn-glycerol 3-phosphate to form 1-acyl-sn-glycerol 3-phosphate (lysophosphatidic acid or LPA). Third, the enzyme 1-acyl-sn-glycerol-3-phosphate acyltransferase converts LPA into phosphatidic acid (PA or 1,2-diacyl-sn-glycerol 3-phosphate) by esterifying an acyl-group to the sn-2 position of the glycerol backbone. PA is then transferred to the inner mitochondrial membrane to continue cardiolipin synthesis. Fourth, magnesium-dependent phosphatidate cytidylyltransferase catalyzes the conversion of PA into CDP-diacylglycerol. Fifth, CDP-diacylglycerol--glycerol-3-phosphate 3-phosphatidyltransferase synthesizes phosphatidylglycerophosphate (PGP). Sixth, phosphatidylglycerophosphatase and protein-tyrosine phosphatase dephosphorylates PGP to form phosphatidylglycerol (PG). Last, cardiolipin synthase catalyzes the synthesis of cardiolipin by transferring a phosphatidyl group from a second CDP-diacylglycerol to PG. It requires a divalent metal cation cofactor.

References
PMID 15057822, PMID 22673903, PMID 15489334, PMID 15632090